KBase model GCF_000146165.2: Propanoate metabolism
Organism: Shewanella oneidensis MR-1
11 reactions and 9 genes.
The model file names no subsystems; reactions are grouped by the subsystem or pathway that their identifiers have in BiGG, VMH, KEGG or MetaCyc, so a group may be only a fragment of its pathway.

reaction | equation | compartment | EC | gene rule | PMID
2-Methyl-3-oxopropanoate:NAD+ oxidoreductase (CoA-propanoylating) | NAD + CoA + 3-Oxo-2-methylpropanoate ⇌ NADH + CO2 + Propionyl-CoA | cytosol | 1.2.1.27 | SO_1678 | -
propanoyl-CoA:oxaloacetate C-propanoyltransferase (thioester-hydrolysing, 1-carboxyethyl-forming) | H2O + Oxaloacetate + Propionyl-CoA → CoA + H+ + 2-Methylcitrate | cytosol | 2.3.3.5, 4.1.3.31 | SO_0344 | -
2-Hydroxybutane-1,2,3-tricarboxylate hydro-lyase | 2-Methylcitrate ⇌ H2O + cis-2-Methylaconitate | cytosol | 4.2.1.79 | SO_0343 | -
(2S,3R)-3-Hydroxybutane-1,2,3-tricarboxylate hydro-lyase | Methylisocitrate ⇌ H2O + cis-2-Methylaconitate | cytosol | 4.2.1.99 | SO_0432 | -
propanoyl-CoA:formate C-propanoyltransferase | CoA + 2-Oxobutyrate ⇌ Formate + Propionyl-CoA | cytosol | 2.3.1.-, 2.3.1.54 | SO_2912 | -
propanoyl-CoA:phosphate propanoyltransferase | Phosphate + Propionyl-CoA ⇌ CoA + Propionyl phosphate | cytosol | 2.3.1.-, 2.3.1.222, 2.3.1.8 | SO_2916 | -
ATP:propanoate phosphotransferase | ATP + Propionate ⇌ ADP + Propionyl phosphate | cytosol | 2.7.2.1, 2.7.2.15 | SO_2915 | -
Propanoate:CoA ligase (ADP-forming) | ATP + CoA + Propionate ⇌ ADP + Phosphate + Propionyl-CoA | cytosol | 6.2.1.13 | SO_2743 | -
(2S,3R)-3-hydroxybutane-1,2,3-tricarboxylate pyruvate-lyase (succinate-forming) | Methylisocitrate ⇌ Pyruvate + Succinate | cytosol | 4.1.3.30 | SO_0345 | -
ATP:propanoate adenylyltransferase | PPi + Propionyladenylate → ATP + Propionate | cytosol | 6.2.1.1, 6.2.1.17 | SO_2743 | -
Propionyladenylate:CoA propionyltransferase | CoA + Propionyladenylate → AMP + H+ + Propionyl-CoA | cytosol | 6.2.1.1, 6.2.1.17 | SO_2743 | -